One subsystem of GECKO model of The Consensus Genome-Scale Metabolic Model of Yeast (SchubertP/DeleteriousGenes), a genome-scale metabolic model of Saccharomyces cerevisiae S288C: 8 reactions.

- 1-phosphatidyl-1D-myo-inositol 3-phosphate (1-16:0, 2-16:1) [vacuolar membrane] ⇌ 1-phosphatidyl-1D-myo-inositol 3-phosphate (1-16:0, 2-16:1) [Golgi membrane]. 1-phosphatidyl-1D-myo-inositol 3-phosphate (1-16:0, 2-16:1) transport, vacuolar membrane-Golgi membrane, no gene assigned.
- 1-phosphatidyl-1D-myo-inositol 3-phosphate (1-16:0, 2-18:1) [vacuolar membrane] ⇌ 1-phosphatidyl-1D-myo-inositol 3-phosphate (1-16:0, 2-18:1) [Golgi membrane]. 1-phosphatidyl-1D-myo-inositol 3-phosphate (1-16:0, 2-18:1) transport, vacuolar membrane-Golgi membrane, no gene assigned.
- 1-phosphatidyl-1D-myo-inositol 3-phosphate (1-16:1, 2-16:1) [vacuolar membrane] ⇌ 1-phosphatidyl-1D-myo-inositol 3-phosphate (1-16:1, 2-16:1) [Golgi membrane]. 1-phosphatidyl-1D-myo-inositol 3-phosphate (1-16:1, 2-16:1) transport, vacuolar membrane-Golgi membrane, no gene assigned.
- 1-phosphatidyl-1D-myo-inositol 3-phosphate (1-16:1, 2-18:1) [vacuolar membrane] ⇌ 1-phosphatidyl-1D-myo-inositol 3-phosphate (1-16:1, 2-18:1) [Golgi membrane]. 1-phosphatidyl-1D-myo-inositol 3-phosphate (1-16:1, 2-18:1) transport, vacuolar membrane-Golgi membrane, no gene assigned.
- 1-phosphatidyl-1D-myo-inositol 3-phosphate (1-18:0, 2-16:1) [vacuolar membrane] ⇌ 1-phosphatidyl-1D-myo-inositol 3-phosphate (1-18:0, 2-16:1) [Golgi membrane]. 1-phosphatidyl-1D-myo-inositol 3-phosphate (1-18:0, 2-16:1) transport, vacuolar membrane-Golgi membrane, no gene assigned.
- 1-phosphatidyl-1D-myo-inositol 3-phosphate (1-18:0, 2-18:1) [vacuolar membrane] ⇌ 1-phosphatidyl-1D-myo-inositol 3-phosphate (1-18:0, 2-18:1) [Golgi membrane]. 1-phosphatidyl-1D-myo-inositol 3-phosphate (1-18:0, 2-18:1) transport, vacuolar membrane-Golgi membrane, no gene assigned.
- 1-phosphatidyl-1D-myo-inositol 3-phosphate (1-18:1, 2-16:1) [vacuolar membrane] ⇌ 1-phosphatidyl-1D-myo-inositol 3-phosphate (1-18:1, 2-16:1) [Golgi membrane]. 1-phosphatidyl-1D-myo-inositol 3-phosphate (1-18:1, 2-16:1) transport, vacuolar membrane-Golgi membrane, no gene assigned.
- 1-phosphatidyl-1D-myo-inositol 3-phosphate (1-18:1, 2-18:1) [vacuolar membrane] ⇌ 1-phosphatidyl-1D-myo-inositol 3-phosphate (1-18:1, 2-18:1) [Golgi membrane]. 1-phosphatidyl-1D-myo-inositol 3-phosphate (1-18:1, 2-18:1) transport, vacuolar membrane-Golgi membrane, no gene assigned.

Subsystem: Transport [vm, gm]